Pathway: Glutathione metabolism - Marinobacter sp. Arc7-DN-1
KEGG pathway mara00480
Organism: Marinobacter sp. Arc7-DN-1 (Prokaryotes > Bacteria > other Gammaproteobacteria > Marinobacter)
Genes are placed on KEGG's reference pathway by orthology. The organism may not use every step.
Class: Metabolism > Metabolism of other amino acids

Glutathione biosynthesis, glutamate => glutathione (module M00118, complete in this genome)
1. L-Glutamate => gamma-L-Glutamyl-L-cysteine. ATP + L-Glutamate + L-Cysteine <=> ADP + Orthophosphate + gamma-L-Glutamyl-L-cysteine (R00894, EC 6.3.2.2). Catalysed by glutamate---cysteine ligase: D0851_14775.
2. gamma-L-Glutamyl-L-cysteine => Glutathione. ATP + gamma-L-Glutamyl-L-cysteine + Glycine <=> ADP + Orthophosphate + Glutathione (R00497, EC 6.3.2.3). Catalysed by glutathione synthase: D0851_13245.

Further reactions
  5-Oxoproline => L-Glutamate. ATP + 5-Oxoproline + 2 H2O <=> ADP + Orthophosphate + L-Glutamate (R00251, EC 3.5.2.9). Catalysed by 5-oxoprolinase (ATP-hydrolysing) subunit A: pxpA (D0851_06820).
  NADPH + Glutathione disulfide => NADP+ + Glutathione. 2 Glutathione + NADP+ <=> Glutathione disulfide + NADPH + H+ (R00115, EC 1.8.1.7). Catalysed by glutathione reductase (NADPH): D0851_01405.
  Glutathione => Glutathione disulfide. Hydrogen peroxide + 2 Glutathione <=> Glutathione disulfide + 2 H2O (R00274, EC 1.11.1.9). Catalysed by glutathione peroxidase: D0851_03755.
  Glutathione => Cys-Gly + L-Glutamate. Glutathione + H2O <=> Cys-Gly + L-Glutamate (R00494, EC 3.4.19.13). Catalysed by gamma-glutamyltranspeptidase / glutathione hydrolase: ggt (D0851_00230).
  Cys-Gly => Glycine + L-Cysteine. Cys-Gly + H2O <=> L-Cysteine + Glycine (R00899, EC 3.4.11.1, 3.4.11.2). Catalysed by leucyl aminopeptidase: D0851_20000; aminopeptidase N: D0851_18805.
  Glutathione + L-Amino acid => (5-L-Glutamyl)-L-amino acid + Cys-Gly. Glutathione + L-Amino acid <=> Cys-Gly + (5-L-Glutamyl)-L-amino acid (R01262, EC 2.3.2.2). Catalysed by gamma-glutamyltranspeptidase / glutathione hydrolase: ggt.
  RX + Glutathione => R-S-Glutathione. RX + Glutathione <=> Halide + R-S-Glutathione (R03522, EC 2.5.1.18). Catalysed by glutathione S-transferase: D0851_07395, D0851_10475, D0851_10510.
  R-S-Glutathione => R-S-Cysteinylglycine + L-Glutamate. R-S-Glutathione + H2O <=> R-S-Cysteinylglycine + L-Glutamate (R03916, EC 2.3.2.2). Catalysed by gamma-glutamyltranspeptidase / glutathione hydrolase: ggt.
  R-S-Cysteinylglycine => S-Substituted L-cysteine + Glycine. R-S-Cysteinylglycine + H2O <=> S-Substituted L-cysteine + Glycine (R04951, EC 3.4.11.1, 3.4.11.2). Catalysed by leucyl aminopeptidase: D0851_20000; aminopeptidase N: D0851_18805.
  Glutathione <=> Cys-Gly + 5-Oxoproline (R11861, EC 4.3.2.7). Catalysed by glutathione-specific gamma-glutamylcyclotransferase: D0851_12985.
  Glutathione => Glutathione disulfide. 2 Glutathione + ROOH <=> Glutathione disulfide + H2O + ROH (R12578, EC 1.11.1.27). Catalysed by glutaredoxin/glutathione-dependent peroxiredoxin: D0851_12885.
  NADP+ => NADPH. Isocitrate + NADP+ <=> 2-Oxoglutarate + CO2 + NADPH + H+ (R00267, EC 1.1.1.42). Catalysed by isocitrate dehydrogenase: D0851_12115.
  NADP+ => NADPH. 6-Phospho-D-gluconate + NADP+ <=> D-Ribulose 5-phosphate + CO2 + NADPH + H+ (R01528, EC 1.1.1.44). Catalysed by 6-phosphogluconate dehydrogenase: gnd (D0851_02220).
  NADP+ => NADPH. beta-D-Glucose 6-phosphate + NADP+ <=> D-Glucono-1,5-lactone 6-phosphate + NADPH + H+ (R02736, EC 1.1.1.363, 1.1.1.49). Catalysed by glucose-6-phosphate 1-dehydrogenase: zwf (D0851_02215), zwf (D0851_04065).
  L-Ornithine => Putrescine. L-Ornithine <=> Putrescine + CO2 (R00670, EC 4.1.1.17). Catalysed by ornithine decarboxylase: D0851_12180.
  Putrescine => Spermidine. S-Adenosylmethioninamine + Putrescine <=> 5'-Methylthioadenosine + Spermidine (R01920, EC 2.5.1.16). Catalysed by spermidine synthase: D0851_11935, D0851_15060.
  Cadaverine => Aminopropylcadaverine. S-Adenosylmethioninamine + Cadaverine <=> 5'-Methylthioadenosine + Aminopropylcadaverine (R08359, EC 2.5.1.16). Catalysed by spermidine synthase: D0851_11935, D0851_15060.

Modules complete in this genome
  Glutathione biosynthesis, glutamate => glutathione (M00118)
